Cardiolipin Biosynthesis CL(18:1(9Z)/20:3(11Z,14Z,17Z)/16:0/20:5(5Z,8Z,11Z,14Z,17Z)) (PW217056)

Organism: Homo sapiens
Category: Metabolic

Description
Cardiolipin (CL) is an important component of the inner mitochondrial membrane where it constitutes about 20% of the total lipid composition. It is essential for the optimal function of numerous enzymes that are involved in mitochondrial energy metabolism (Wikipedia). Cardiolipin biosynthesis occurs mainly in the mitochondria, but there also exists an alternative synthesis route for CDP-diacylglycerol that takes place in the endoplasmic reticulum. This second route may supplement this pathway. All membrane-localized enzymes are coloured dark green in the image. First, dihydroxyacetone phosphate (or glycerone phosphate) from glycolysis is used by the cytosolic enzyme glycerol-3-phosphate dehydrogenase [NAD(+)] to synthesize sn-glycerol 3-phosphate. Second, the mitochondrial outer membrane enzyme glycerol-3-phosphate acyltransferase esterifies an acyl-group to the sn-1 position of sn-glycerol 3-phosphate to form 1-acyl-sn-glycerol 3-phosphate (lysophosphatidic acid or LPA). Third, the enzyme 1-acyl-sn-glycerol-3-phosphate acyltransferase converts LPA into phosphatidic acid (PA or 1,2-diacyl-sn-glycerol 3-phosphate) by esterifying an acyl-group to the sn-2 position of the glycerol backbone. PA is then transferred to the inner mitochondrial membrane to continue cardiolipin synthesis. Fourth, magnesium-dependent phosphatidate cytidylyltransferase catalyzes the conversion of PA into CDP-diacylglycerol. Fifth, CDP-diacylglycerol--glycerol-3-phosphate 3-phosphatidyltransferase synthesizes phosphatidylglycerophosphate (PGP). Sixth, phosphatidylglycerophosphatase and protein-tyrosine phosphatase dephosphorylates PGP to form phosphatidylglycerol (PG). Last, cardiolipin synthase catalyzes the synthesis of cardiolipin by transferring a phosphatidyl group from a second CDP-diacylglycerol to PG. It requires a divalent metal cation cofactor.

Reactions among these elements
1. Dihydroxyacetone phosphate + NADH => Glycerol 3-phosphate + NAD; catalysed by Glycerol-3-phosphate dehydrogenase [NAD(+)], cytoplasmic (GPD1)
2. Oleoyl-CoA + Glycerol 3-phosphate => Coenzyme A + LysoPA(18:1(9Z)/0:0); catalysed by Glycerol-3-phosphate acyltransferase (GPAM), glycerol-3-phosphate acyltransferase

Proteins
Glycerol-3-phosphate dehydrogenase [NAD(+)], cytoplasmic (GPD1, P21695); 1-Acyl-sn-glycerol-3-phosphate acyltransferase epsilon (AGPAT5, Q9NUQ2); Phosphatidate cytidylyltransferase 2 (CDS2, O95674); CDP-diacylglycerol--glycerol-3-phosphate 3-phosphatidyltransferase, mitochondrial (PGS1, Q32NB8); Phosphatidylglycerophosphatase and protein-tyrosine phosphatase 1 (PTPMT1, Q8WUK0); Cardiolipin synthase (CRLS1, Q9UJA2); Glycerol-3-phosphate acyltransferase

Genes in the diagram
GPAM

Metabolites
CDP-DG(16:0/20:5(5Z,8Z,11Z,14Z,17Z)); Coenzyme A; Cytidine monophosphate; Cytidine triphosphate; Dihydroxyacetone phosphate; Eicosatrienoyl-CoA; Glycerol 3-phosphate; Hydrogen Ion; LysoPA(18:1(9Z)/0:0); NAD; NADH; Oleoyl-CoA; PG(16:0/16:0); Phosphate; Pyrophosphate; Water

References
PMID 16678169, PMID 21173190, PMID 22409430, PMID 16460752